Pathway: Metabolic pathways - Chryseobacterium joostei (part 4 of 6)
KEGG pathway cjt01100
Organism: Chryseobacterium joostei (Prokaryotes > Bacteria > Bacteroidota > Chryseobacterium)
Derived from the reference map by orthology, which does not show that the pathway is active here.

## Phenylalanine biosynthesis, chorismate => phenylpyruvate => phenylalanine (module M00024, partly present)
(3) Phenylpyruvate <=> L-Phenylalanine. L-Phenylalanine + 2-Oxoglutarate <=> Phenylpyruvate + L-Glutamate (R00694, EC 2.6.1.1, 2.6.1.9). Catalysed by aspartate aminotransferase: EG359_01410, EG359_03790, EG359_10555; histidinol-phosphate aminotransferase: hisC.

## C1-unit interconversion, prokaryotes (module M00140, partly present)
(1) Tetrahydrofolate <=> 5,10-Methylenetetrahydrofolate. 5,10-Methylenetetrahydrofolate + Glycine + H2O <=> Tetrahydrofolate + L-Serine (R00945, EC 2.1.2.1). Catalysed by glycine hydroxymethyltransferase: EG359_09515.
(2) 5,10-Methylenetetrahydrofolate <=> 5,10-Methenyltetrahydrofolate. 5,10-Methylenetetrahydrofolate + NADP+ <=> 5,10-Methenyltetrahydrofolate + NADPH (R01220, EC 1.5.1.5). Catalysed by methylenetetrahydrofolate dehydrogenase (NADP+) / methenyltetrahydrofolate cyclohydrolase: EG359_13585.
(3) 5,10-Methenyltetrahydrofolate <=> 10-Formyltetrahydrofolate. 5,10-Methenyltetrahydrofolate + H2O <=> 10-Formyltetrahydrofolate + H+ (R01655, EC 3.5.4.9). Catalysed by methylenetetrahydrofolate dehydrogenase (NADP+) / methenyltetrahydrofolate cyclohydrolase: EG359_13585.
(4) 10-Formyltetrahydrofolate <=> Tetrahydrofolate. Reaction R00943. No gene is listed for this step.

## C4-dicarboxylic acid cycle, phosphoenolpyruvate carboxykinase type (module M00170, partly present)
(1) Phosphoenolpyruvate <=> Oxaloacetate. Orthophosphate + Oxaloacetate <=> H2O + Phosphoenolpyruvate + CO2 (R00345, EC 4.1.1.31). Catalysed by phosphoenolpyruvate carboxylase: EG359_00225.
(2) Oxaloacetate <=> L-Aspartate. L-Aspartate + 2-Oxoglutarate <=> Oxaloacetate + L-Glutamate (R00355, EC 2.6.1.1). Catalysed by aspartate aminotransferase: EG359_01410, EG359_03790, EG359_10555.
(3) L-Aspartate <=> Oxaloacetate. Reaction R00355 (EG359_01410, EG359_03790, EG359_10555), as in step 2 of module M00170.
(4) Oxaloacetate <=> Phosphoenolpyruvate. Reaction R00341 (pckA), as in step 1 of module M00003.

## Assimilatory sulfate reduction, sulfate => H2S (module M00176, partly present)
(1) Sulfate <=> Adenylyl sulfate. ATP + Sulfate <=> Diphosphate + Adenylyl sulfate (R00529, EC 2.7.7.4). Catalysed by sulfate adenylyltransferase subunit 1: EG359_03405; sulfate adenylyltransferase subunit 2: cysD (EG359_03400).
(2) Adenylyl sulfate <=> 3'-Phosphoadenylyl sulfate. Reaction R00509. No gene is listed for this step.
(3) 3'-Phosphoadenylyl sulfate <=> Sulfite. Thioredoxin + 3'-Phosphoadenylyl sulfate <=> Thioredoxin disulfide + Sulfite + Adenosine 3',5'-bisphosphate (R02021, EC 1.8.4.8). Catalysed by phosphoadenosine phosphosulfate reductase: EG359_03395.
(4) Sulfite <=> Hydrogen sulfide. Hydrogen sulfide + 3 NADP+ + 3 H2O <=> Sulfite + 3 NADPH + 3 H+ (R00858, EC 1.8.1.2). Catalysed by sulfite reductase (NADPH) flavoprotein alpha-component: EG359_03425; sulfite reductase (NADPH) hemoprotein beta-component: EG359_03430.

## Isoleucine biosynthesis, pyruvate => 2-oxobutanoate (module M00535, partly present)
(1) Pyruvate <=> (R)-2-Methylmalate. Reaction R07399. No gene is listed for this step.
(2) (R)-2-Methylmalate <=> 2-Methylmaleate. (R)-2-Methylmalate <=> 2-Methylmaleate + H2O (R03896, EC 4.2.1.35). Catalysed by 3-isopropylmalate/(R)-2-methylmalate dehydratase large subunit: leuC; 3-isopropylmalate/(R)-2-methylmalate dehydratase small subunit: leuD.
(3) 2-Methylmaleate <=> D-erythro-3-Methylmalate. 2-Methylmaleate + H2O <=> D-erythro-3-Methylmalate (R03898, EC 4.2.1.35). Catalysed by 3-isopropylmalate/(R)-2-methylmalate dehydratase large subunit: leuC; 3-isopropylmalate/(R)-2-methylmalate dehydratase small subunit: leuD.
(4) D-erythro-3-Methylmalate <=> 2-Oxobutanoate. 2-Oxobutanoate + CO2 + NADH + H+ <=> D-erythro-3-Methylmalate + NAD+ (R00994, EC 1.1.1.85). Catalysed by 3-isopropylmalate dehydrogenase: leuB.

## Thiamine salvage pathway, HMP/HET => TMP (module M00899, partly present)
(1) 5-(2-Hydroxyethyl)-4-methylthiazole <=> 4-Methyl-5-(2-phosphooxyethyl)thiazole. Reaction R04448. No gene is listed for this step.
(2) New starting compound: 4-Amino-5-hydroxymethyl-2-methylpyrimidine <=> 4-Amino-2-methyl-5-(phosphooxymethyl)pyrimidine. ATP + 4-Amino-5-hydroxymethyl-2-methylpyrimidine <=> ADP + 4-Amino-2-methyl-5-(phosphooxymethyl)pyrimidine (R03471, EC 2.7.1.49). Catalysed by hydroxymethylpyrimidine/phosphomethylpyrimidine kinase: EG359_13390.
(3) 4-Amino-2-methyl-5-(phosphooxymethyl)pyrimidine <=> 4-Amino-5-hydroxymethyl-2-methylpyrimidine diphosphate. Reaction R04509 (EG359_13390), as in step 7 of module M00127.
(4) 4-Amino-5-hydroxymethyl-2-methylpyrimidine diphosphate + 4-Methyl-5-(2-phosphooxyethyl)thiazole <=> Thiamin monophosphate. 4-Amino-5-hydroxymethyl-2-methylpyrimidine diphosphate + 4-Methyl-5-(2-phosphooxyethyl)thiazole <=> Diphosphate + Thiamin monophosphate (R03223, EC 2.5.1.3). Catalysed by thiamine-phosphate pyrophosphorylase: EG359_13385, EG359_13395.

## UDP-MurNAc biosynthesis, anhMurNAc => UDP-MurNAc (module M00996, partly present)
(1) 1,6-Anhydro-N-acetyl-beta-muramate <=> N-Acetylmuramic acid 6-phosphate. ATP + 1,6-Anhydro-N-acetyl-beta-muramate + H2O <=> ADP + N-Acetylmuramic acid 6-phosphate (R12755, EC 2.7.1.170). Catalysed by anhydro-N-acetylmuramic acid kinase: EG359_07970.
(2) N-Acetylmuramic acid 6-phosphate <=> N-Acetylmuramate. Reaction R11785. No gene is listed for this step.
(3) N-Acetylmuramate <=> N-Acetylmuramic acid alpha-1-phosphate. N-Acetylmuramate + ATP <=> N-Acetylmuramic acid alpha-1-phosphate + ADP (R11024, EC 2.7.1.221). Catalysed by N-acetylmuramate 1-kinase: EG359_16000.
(4) N-Acetylmuramic acid alpha-1-phosphate <=> UDP-N-acetylmuramate. N-Acetylmuramic acid alpha-1-phosphate + UTP <=> UDP-N-acetylmuramate + Diphosphate (R11025, EC 2.7.7.99). Catalysed by N-acetyl-alpha-D-muramate 1-phosphate uridylyltransferase: EG359_15990.

## Serine biosynthesis, glycerate-3P => serine (module M00020, partly present)
(1) 3-Phospho-D-glycerate <=> 3-Phosphonooxypyruvate. 3-Phospho-D-glycerate + NAD+ <=> 3-Phosphonooxypyruvate + NADH + H+ (R01513, EC 1.1.1.95). Catalysed by D-3-phosphoglycerate dehydrogenase / 2-oxoglutarate reductase: EG359_01360, EG359_13315, EG359_22305.
(2) 3-Phosphonooxypyruvate <=> O-Phospho-L-serine. O-Phospho-L-serine + 2-Oxoglutarate <=> 3-Phosphonooxypyruvate + L-Glutamate (R04173, EC 2.6.1.52). Catalysed by phosphoserine aminotransferase: serC (EG359_01365).
(3) O-Phospho-L-serine <=> L-Serine. Reaction R00582. No gene is listed for this step.

## Propanoyl-CoA metabolism, propanoyl-CoA => succinyl-CoA (module M00741, partly present)
(1) Propanoyl-CoA <=> (S)-Methylmalonyl-CoA. Reaction R01859. No gene is listed for this step.
(2) (S)-Methylmalonyl-CoA <=> (R)-Methylmalonyl-CoA. (R)-Methylmalonyl-CoA <=> (S)-Methylmalonyl-CoA (R02765, EC 5.1.99.1). Catalysed by methylmalonyl-CoA/ethylmalonyl-CoA epimerase: mce (EG359_18600).
(3) (R)-Methylmalonyl-CoA <=> Succinyl-CoA (R00833, EC 5.4.99.2). Catalysed by methylmalonyl-CoA mutase: EG359_04020, EG359_13670.

## Glycogen degradation, glycogen => glucose-6P (module M00855, partly present)
(1) Starch <=> D-Glucose 1-phosphate. Starch + Orthophosphate <=> Amylose + D-Glucose 1-phosphate (R02111, EC 2.4.1.1). Catalysed by glycogen phosphorylase: glgP (EG359_19055); 4-alpha-glucanotransferase: EG359_17580.
(2) D-Glucose 1-phosphate <=> D-Glucose 6-phosphate (R08639, EC 5.4.2.2). Catalysed by phosphoglucomutase: EG359_03800.

## Guanine ribonucleotide degradation, GMP => Urate (module M00959, partly present)
(1) GMP <=> Guanosine. GMP + H2O <=> Guanosine + Orthophosphate (R01227, EC 3.1.3.5). Catalysed by 5'-nucleotidase: EG359_10970, EG359_18980; 5'/3'-nucleotidase: surE.
(2) Guanosine <=> Guanine. Guanosine + Orthophosphate <=> Guanine + alpha-D-Ribose 1-phosphate (R02147, EC 2.4.2.1). Catalysed by purine-nucleoside phosphorylase: EG359_11790; purine-nucleoside phosphorylase: deoD.
(3) Guanine <=> Xanthine. Reaction R01676. No gene is listed for this step.
(4) Xanthine <=> Urate. Reaction R02103 or R02107. No gene is listed for this step.

## UDP-GalNAcA biosynthesis, UDP-GlcNAc => UDP-GalNAcA (module M01036, partly present)
(1) UDP-N-acetyl-alpha-D-glucosamine <=> UDP-N-acetyl-2-amino-2-deoxy-D-glucuronate. UDP-N-acetyl-alpha-D-glucosamine + 2 NAD+ + H2O <=> UDP-N-acetyl-2-amino-2-deoxy-D-glucuronate + 2 NADH + 2 H+ (R00421, EC 1.1.1.136). Catalysed by UDP-N-acetyl-D-glucosamine/UDP-N-acetyl-D-galactosamine dehydrogenase: EG359_09490.
(2) UDP-N-acetyl-2-amino-2-deoxy-D-glucuronate <=> UDP-N-acetyl-D-galactosaminuronic acid. Reaction R08706. No gene is listed for this step.
(3) From the substrate of step 1: UDP-N-acetyl-alpha-D-glucosamine <=> UDP-N-acetyl-D-galactosamine. Reaction R00418. No gene is listed for this step.
(4) UDP-N-acetyl-D-galactosamine <=> UDP-N-acetyl-D-galactosaminuronic acid. UDP-N-acetyl-D-galactosamine + 2 NAD+ + H2O <=> UDP-N-acetyl-D-galactosaminuronic acid + 2 NADH + 2 H+ (R06894, EC 1.1.1.-). Catalysed by UDP-N-acetyl-D-glucosamine/UDP-N-acetyl-D-galactosamine dehydrogenase: EG359_09490.

## Zeaxanthin biosynthesis, lycopene => beta-carotene => zeaxanthin (module M01045, partly present)
(1) Lycopene <=> gamma-Carotene. Reaction R05341. No gene is listed for this step.
(2) gamma-Carotene <=> beta-Carotene. Reaction R03824. No gene is listed for this step.
(3) beta-Carotene => beta-Cryptoxanthin. beta-Carotene + 2 Reduced ferredoxin + H+ + Oxygen <=> beta-Cryptoxanthin + 2 Oxidized ferredoxin + H2O (R07558, EC 1.14.15.24). Catalysed by beta-carotene 3-hydroxylase: EG359_04950.
(4) beta-Cryptoxanthin => Zeaxanthin. beta-Cryptoxanthin + 2 Reduced ferredoxin + H+ + Oxygen <=> Zeaxanthin + 2 Oxidized ferredoxin + H2O (R07559, EC 1.14.15.24). Catalysed by beta-carotene 3-hydroxylase: EG359_04950.

## Further reactions
* (S)-3-Hydroxyhexadecanoyl-CoA <=> 3-Oxopalmitoyl-CoA. (S)-3-Hydroxyhexadecanoyl-CoA + NAD+ <=> 3-Oxopalmitoyl-CoA + NADH + H+ (R04737, EC 1.1.1.35). Catalysed by 3-hydroxyacyl-CoA dehydrogenase: EG359_02045.
* 3-Oxopalmitoyl-CoA <=> Tetradecanoyl-CoA + Acetyl-CoA. Tetradecanoyl-CoA + Acetyl-CoA <=> CoA + 3-Oxopalmitoyl-CoA (R03991, EC 2.3.1.16). Catalysed by acetyl-CoA acyltransferase: EG359_02035.
* (S)-3-Hydroxytetradecanoyl-CoA <=> 3-Oxotetradecanoyl-CoA. (S)-3-Hydroxytetradecanoyl-CoA + NAD+ <=> 3-Oxotetradecanoyl-CoA + NADH (R04739, EC 1.1.1.35). Catalysed by 3-hydroxyacyl-CoA dehydrogenase: EG359_02045.
* 3-Oxotetradecanoyl-CoA <=> Lauroyl-CoA + Acetyl-CoA. Lauroyl-CoA + Acetyl-CoA <=> CoA + 3-Oxotetradecanoyl-CoA (R03858, EC 2.3.1.16). Catalysed by acetyl-CoA acyltransferase: EG359_02035.
* (S)-3-Hydroxydodecanoyl-CoA <=> 3-Oxododecanoyl-CoA. (S)-3-Hydroxydodecanoyl-CoA + NAD+ <=> 3-Oxododecanoyl-CoA + NADH + H+ (R04741, EC 1.1.1.35). Catalysed by 3-hydroxyacyl-CoA dehydrogenase: EG359_02045.
* 3-Oxododecanoyl-CoA <=> Decanoyl-CoA + Acetyl-CoA. Decanoyl-CoA + Acetyl-CoA <=> CoA + 3-Oxododecanoyl-CoA (R04742, EC 2.3.1.16). Catalysed by acetyl-CoA acyltransferase: EG359_02035.
* (S)-Hydroxydecanoyl-CoA <=> 3-Oxodecanoyl-CoA. (S)-Hydroxydecanoyl-CoA + NAD+ <=> 3-Oxodecanoyl-CoA + NADH + H+ (R04743, EC 1.1.1.35). Catalysed by 3-hydroxyacyl-CoA dehydrogenase: EG359_02045.
* 3-Oxodecanoyl-CoA <=> Octanoyl-CoA + Acetyl-CoA. Octanoyl-CoA + Acetyl-CoA <=> CoA + 3-Oxodecanoyl-CoA (R03778, EC 2.3.1.16). Catalysed by acetyl-CoA acyltransferase: EG359_02035.
* (S)-3-Hydroxyoctanoyl-CoA <=> 3-Oxooctanoyl-CoA. (S)-3-Hydroxyoctanoyl-CoA + NAD+ <=> 3-Oxooctanoyl-CoA + NADH + H+ (R04745, EC 1.1.1.35). Catalysed by 3-hydroxyacyl-CoA dehydrogenase: EG359_02045.
* 3-Oxooctanoyl-CoA <=> Hexanoyl-CoA + Acetyl-CoA. Hexanoyl-CoA + Acetyl-CoA <=> CoA + 3-Oxooctanoyl-CoA (R04747, EC 2.3.1.16). Catalysed by acetyl-CoA acyltransferase: EG359_02035.
* (S)-Hydroxyhexanoyl-CoA <=> 3-Oxohexanoyl-CoA. (S)-Hydroxyhexanoyl-CoA + NAD+ <=> 3-Oxohexanoyl-CoA + NADH + H+ (R04748, EC 1.1.1.35). Catalysed by 3-hydroxyacyl-CoA dehydrogenase: EG359_02045.
* 3-Oxohexanoyl-CoA <=> Butanoyl-CoA + Acetyl-CoA. Acetyl-CoA + Butanoyl-CoA <=> CoA + 3-Oxohexanoyl-CoA (R01177, EC 2.3.1.16, 2.3.1.9). Catalysed by acetyl-CoA C-acetyltransferase: EG359_01760, EG359_03955, EG359_15735; acetyl-CoA acyltransferase: EG359_02035.
* Crotonoyl-CoA <=> (S)-3-Hydroxybutanoyl-CoA. (S)-3-Hydroxybutanoyl-CoA <=> Crotonoyl-CoA + H2O (R03026, EC 4.2.1.150). Catalysed by short-chain-enoyl-CoA hydratase: EG359_13280.
* (S)-3-Hydroxybutanoyl-CoA <=> Acetoacetyl-CoA. (S)-3-Hydroxybutanoyl-CoA + NAD+ <=> Acetoacetyl-CoA + NADH + H+ (R01975, EC 1.1.1.35). Catalysed by 3-hydroxyacyl-CoA dehydrogenase: EG359_02045.
* 3-Oxo-OPC8-CoA <=> OPC6-CoA. OPC6-CoA + Acetyl-CoA <=> CoA + 3-Oxo-OPC8-CoA (R07891, EC 2.3.1.16). Catalysed by acetyl-CoA acyltransferase: EG359_02035.
* 3-Oxo-OPC6-CoA <=> OPC4-CoA. OPC4-CoA + Acetyl-CoA <=> CoA + 3-Oxo-OPC6-CoA (R07895, EC 2.3.1.16). Catalysed by acetyl-CoA acyltransferase: EG359_02035.
* 3-Oxo-OPC4-CoA <=> (+)-7-Isojasmonic acid CoA. (+)-7-Isojasmonic acid CoA + Acetyl-CoA <=> CoA + 3-Oxo-OPC4-CoA (R07899, EC 2.3.1.16). Catalysed by acetyl-CoA acyltransferase: EG359_02035.
* (2S)-Ethylmalonyl-CoA <=> (2R)-Ethylmalonyl-CoA (R09979, EC 5.1.99.1). Catalysed by methylmalonyl-CoA/ethylmalonyl-CoA epimerase: mce.
* 2-Oxoglutarate <=> L-Glutamate. L-Glutamate + NADP+ + H2O <=> 2-Oxoglutarate + Ammonia + NADPH + H+ (R00248, EC 1.4.1.4). Catalysed by glutamate dehydrogenase (NADP+): EG359_15360.
* D-Erythrose 4-phosphate + Glycerone phosphate <=> Sedoheptulose 1,7-bisphosphate. Sedoheptulose 1,7-bisphosphate <=> Glycerone phosphate + D-Erythrose 4-phosphate (R01829, EC 4.1.2.13). Catalysed by fructose-bisphosphate aldolase, class II: fbaA.
* 5'-Methylthioadenosine <=> 5-Methylthio-D-ribose. 5'-Methylthioadenosine + H2O <=> Adenine + 5-Methylthio-D-ribose (R01401, EC 3.2.2.9). Catalysed by adenosylhomocysteine nucleosidase: EG359_03125.
* 5-Oxopentanoate <=> Glutarate. 5-Oxopentanoate + NAD+ + H2O <=> Glutarate + NADH + H+ (R02401, EC 1.2.1.20). Catalysed by succinate-semialdehyde dehydrogenase / glutarate-semialdehyde dehydrogenase: EG359_12135.
* Glutaryl-CoA <=> Crotonoyl-CoA. Glutaryl-CoA + Electron-transferring flavoprotein <=> Crotonoyl-CoA + Reduced electron-transferring flavoprotein + CO2 (R02488, EC 1.3.8.6). Catalysed by glutaryl-CoA dehydrogenase: EG359_01450, EG359_13550.
* L-2-Aminoadipate 6-semialdehyde <=> L-2-Aminoadipate (R13037). Catalysed by L-aminoadipate-semialdehyde dehydrogenase: EG359_02180.
* Hydroxypyruvate <=> D-Glycerate. D-Glycerate + NAD+ <=> Hydroxypyruvate + NADH + H+ (R01388, EC 1.1.1.26). Catalysed by glyoxylate reductase: EG359_05390.
* alpha-D-Glucose 6-phosphate <=> beta-D-Glucose 6-phosphate (R02739, EC 5.3.1.9). Catalysed by glucose-6-phosphate isomerase: EG359_13575.
* 2-Phosphoglycolate <=> Glycolate. 2-Phosphoglycolate + H2O <=> Glycolate + Orthophosphate (R01334, EC 3.1.3.18). Catalysed by phosphoglycolate phosphatase: EG359_04820.
* Uridine <=> alpha-D-Ribose 1-phosphate. Uridine + Orthophosphate <=> Uracil + alpha-D-Ribose 1-phosphate (R01876, EC 2.4.2.3). Catalysed by uridine phosphorylase: EG359_01525.
* 2-Methoxy-6-all-trans-polyprenyl-1,4-benzoquinol <=> 5-Methoxy-2-methyl-3-(all-trans-polyprenyl)benzene-1,4-diol. S-Adenosyl-L-methionine + 2-Methoxy-6-all-trans-polyprenyl-1,4-benzoquinol <=> S-Adenosyl-L-homocysteine + 5-Methoxy-2-methyl-3-(all-trans-polyprenyl)benzene-1,4-diol (R09737, EC 2.1.1.201). Catalysed by demethylmenaquinone methyltransferase / 2-methoxy-6-polyprenyl-1,4-benzoquinol methylase: ubiE.
* Cob(II)yrinate a,c diamide <=> Adenosyl cobyrinate a,c diamide. 2 ATP + 2 Cob(II)yrinate a,c diamide + [Reduced NADPH---hemoprotein reductase] <=> 2 Triphosphate + 2 Adenosyl cobyrinate a,c diamide + [Oxidized NADPH---hemoprotein reductase] (R12184, EC 2.5.1.17). Catalysed by cob(I)alamin adenosyltransferase: EG359_09205; cob(I)alamin adenosyltransferase: EG359_02720.
* Dimethylbenzimidazole <=> N1-(5-Phospho-alpha-D-ribosyl)-5,6-dimethylbenzimidazole. Nicotinate D-ribonucleotide + Dimethylbenzimidazole <=> Nicotinate + N1-(5-Phospho-alpha-D-ribosyl)-5,6-dimethylbenzimidazole + H+ (R04148, EC 2.4.2.21). Catalysed by nicotinate-nucleotide--dimethylbenzimidazole phosphoribosyltransferase: cobT (EG359_21070).
* N1-(5-Phospho-alpha-D-ribosyl)-5,6-dimethylbenzimidazole <=> alpha-Ribazole. N1-(5-Phospho-alpha-D-ribosyl)-5,6-dimethylbenzimidazole + H2O <=> alpha-Ribazole + Orthophosphate (R04594, EC 3.1.3.73). Catalysed by alpha-ribazole phosphatase: EG359_21080.
* Adenosine-GDP-cobinamide + alpha-Ribazole <=> Cobamide coenzyme. Cobamide coenzyme + GMP <=> Adenosine-GDP-cobinamide + alpha-Ribazole (R05223, EC 2.7.8.26). Catalysed by adenosylcobinamide-GDP ribazoletransferase: EG359_21075.
* 2-Hydroxy-6-ketononatrienedioate <=> 2-Hydroxy-2,4-pentadienoate. 2-Hydroxy-6-ketononatrienedioate + H2O <=> 2-Hydroxy-2,4-pentadienoate + Fumarate (R06789, EC 3.7.1.14). Catalysed by 2-hydroxy-6-oxonona-2,4-dienedioate hydrolase: EG359_14210.
* Coproporphyrin III <=> Fe-coproporphyrin III. Fe-coproporphyrin III + 2 H+ <=> Coproporphyrin III + Fe2+ (R11329, EC 4.99.1.9). Catalysed by protoporphyrin/coproporphyrin ferrochelatase: EG359_04920, EG359_10730.
* L-Leucine <=> 4-Methyl-2-oxopentanoate. L-Leucine + 2-Oxoglutarate <=> 4-Methyl-2-oxopentanoate + L-Glutamate (R01090, EC 2.6.1.42). Catalysed by branched-chain amino acid aminotransferase: EG359_01305, ilvE.
* 4-Methyl-2-oxopentanoate + Thiamin diphosphate <=> 3-Methyl-1-hydroxybutyl-ThPP + CO2 (R07601, EC 1.2.4.4). Catalysed by 2-oxoisovalerate dehydrogenase E1 component: EG359_21545.
* 3-Methyl-1-hydroxybutyl-ThPP + Enzyme N6-(lipoyl)lysine <=> [Dihydrolipoyllysine-residue (2-methylpropanoyl)transferase] S-(3-methylbutanoyl)dihydrolipoyllysine + Thiamin diphosphate (R07602, EC 1.2.4.4). Catalysed by 2-oxoisovalerate dehydrogenase E1 component: EG359_21545.
* 3-Methylcrotonyl-CoA <=> 3-Methylglutaconyl-CoA. ATP + 3-Methylcrotonyl-CoA + HCO3- <=> ADP + Orthophosphate + 3-Methylglutaconyl-CoA (R04138, EC 6.4.1.4). Catalysed by 3-methylcrotonyl-CoA carboxylase beta subunit: EG359_18180.
* (S)-3-Hydroxy-3-methylglutaryl-CoA <=> Acetoacetate. (S)-3-Hydroxy-3-methylglutaryl-CoA <=> Acetyl-CoA + Acetoacetate (R01360, EC 4.1.3.4). Catalysed by hydroxymethylglutaryl-CoA lyase: EG359_15150.
* Coenzyme M 7-mercaptoheptanoylthreonine-phosphate heterodisulfide <=> Coenzyme B + Coenzyme M. Coenzyme M 7-mercaptoheptanoylthreonine-phosphate heterodisulfide + Dihydromethanophenazine <=> Coenzyme B + Coenzyme M + Methanophenazine (R04540, EC 1.8.98.1). Catalysed by heterodisulfide reductase subunit D: EG359_13505.
* Anthraniloyl-CoA <=> 2-Methylquinolin-4-ol. Anthraniloyl-CoA + 2 Malonyl-CoA <=> 2-Methylquinolin-4-ol + 3 CO2 + 3 CoA (R12049, EC 2.3.1.-). Catalysed by acyl carrier protein: EG359_07625, EG359_09410, EG359_12110, EG359_13060, EG359_13130, EG359_16200.
* Indoleglycerol phosphate <=> Indole. Indoleglycerol phosphate <=> Indole + D-Glyceraldehyde 3-phosphate (R02340, EC 4.2.1.20). Catalysed by tryptophan synthase alpha chain: EG359_22060; tryptophan synthase beta chain: trpB.
* Acetate <=> Acetyl-CoA. ATP + Acetate + CoA <=> AMP + Diphosphate + Acetyl-CoA (R00235, EC 6.2.1.1). Catalysed by acetyl-CoA synthetase: acs (EG359_00365).
* L-Gulonate <=> L-Gulono-1,4-lactone. L-Gulono-1,4-lactone + H2O <=> L-Gulonate (R02933, EC 3.1.1.17). Catalysed by gluconolactonase: EG359_21715.
* 5,10-Methylenetetrahydrofolate <=> 5-Methyltetrahydrofolate. 5-Methyltetrahydrofolate + NAD+ <=> 5,10-Methylenetetrahydrofolate + NADH + H+ (R07168, EC 1.5.1.54). Catalysed by methylenetetrahydrofolate reductase (NADH): metF (EG359_17230).
* 2-Oxo-3-hydroxy-4-phosphobutanoate <=> O-Phospho-4-hydroxy-L-threonine. O-Phospho-4-hydroxy-L-threonine + 2-Oxoglutarate <=> 2-Oxo-3-hydroxy-4-phosphobutanoate + L-Glutamate (R05085, EC 2.6.1.52). Catalysed by phosphoserine aminotransferase: serC.
* 3-Amino-2-oxopropyl phosphate <=> Pyridoxine phosphate. 3-Amino-2-oxopropyl phosphate + 1-Deoxy-D-xylulose 5-phosphate <=> Pyridoxine phosphate + Orthophosphate + 2 H2O (R05838, EC 2.6.99.2). Catalysed by pyridoxine 5-phosphate synthase: EG359_08140.
* Pyridoxine phosphate <=> Pyridoxal phosphate. Pyridoxine phosphate + Oxygen <=> Hydrogen peroxide + Pyridoxal phosphate (R00278, EC 1.4.3.5). Catalysed by pyridoxamine 5'-phosphate oxidase: pdxH (EG359_09890).
* D-Glyceraldehyde 3-phosphate <=> 3-Phospho-D-glycerate. D-Glyceraldehyde 3-phosphate + NADP+ + H2O <=> 3-Phospho-D-glycerate + NADPH + H+ (R01058, EC 1.2.1.9). Catalysed by glyceraldehyde-3-phosphate dehydrogenase (NADP+): EG359_05350.
* Thiamin monophosphate <=> Thiamine. Thiamin monophosphate + H2O <=> Thiamine + Orthophosphate (R02135, EC 3.1.3.1, 3.1.3.100). Catalysed by alkaline phosphatase: EG359_03480, EG359_12790; ribosome biogenesis GTPase / thiamine phosphate phosphatase: rsgA (EG359_01255).
* Thiamine <=> Thiamin diphosphate. ATP + Thiamine <=> AMP + Thiamin diphosphate (R00619, EC 2.7.6.2). Catalysed by thiamine pyrophosphokinase: EG359_09195.
* 2-trans,6-trans-Farnesal <=> Farnesoic acid. 2-trans,6-trans-Farnesal + NAD+ + H2O <=> Farnesoic acid + NADH + H+ (R08146, EC 1.2.1.3). Catalysed by aldehyde dehydrogenase (NAD+): EG359_04180, EG359_07955.
* Carbamoyl phosphate <=> N-Carbamoyl-L-aspartate. Carbamoyl phosphate + L-Aspartate <=> Orthophosphate + N-Carbamoyl-L-aspartate (R01397, EC 2.1.3.2). Catalysed by aspartate carbamoyltransferase catalytic subunit: EG359_00455.
* N-Carbamoyl-L-aspartate <=> (S)-Dihydroorotate. (S)-Dihydroorotate + H2O <=> N-Carbamoyl-L-aspartate (R01993, EC 3.5.2.3). Catalysed by dihydroorotase: EG359_17695.
* (S)-Dihydroorotate <=> Orotate. (S)-Dihydroorotate + Quinone <=> Orotate + Hydroquinone (R01868, EC 1.3.5.2). Catalysed by dihydroorotate dehydrogenase: EG359_15700.
* Orotate + 5-Phospho-alpha-D-ribose 1-diphosphate <=> Orotidine 5'-phosphate. Orotidine 5'-phosphate + Diphosphate <=> Orotate + 5-Phospho-alpha-D-ribose 1-diphosphate (R01870, EC 2.4.2.10). Catalysed by uridine monophosphate synthetase: EG359_10900.
* Orotidine 5'-phosphate <=> UMP. Orotidine 5'-phosphate <=> UMP + CO2 (R00965, EC 4.1.1.23). Catalysed by uridine monophosphate synthetase: EG359_10900.
* L-Threonine <=> 2-Oxobutanoate. L-Threonine <=> 2-Oxobutanoate + Ammonia (R00996, EC 4.3.1.19). Catalysed by threonine dehydratase: ilvA (EG359_21360).
* (Gal)1 (GlcNAc)2 (S)1 <=> (Gal)1 (GlcNAc)1 (S)1. G13074 + H2O <=> G01391 + N-Acetyl-D-glucosamine (R07809, EC 3.2.1.52). Catalysed by hexosaminidase: EG359_21825.
* (Gal)1 (GlcNAc)2 (S)2 <=> (Gal)1 (GlcNAc)1 (S)1. G13073 + H2O <=> G01391 + N-Acetyl-D-glucosamine 6-sulfate (R07810, EC 3.2.1.52). Catalysed by hexosaminidase: EG359_21825.
* S-Adenosyl-L-homocysteine <=> S-Ribosyl-L-homocysteine. S-Adenosyl-L-homocysteine + H2O <=> S-Ribosyl-L-homocysteine + Adenine (R00194, EC 3.2.2.9). Catalysed by adenosylhomocysteine nucleosidase: EG359_03125.
* L-Cystathionine <=> L-Cysteine. L-Cystathionine + H2O <=> L-Cysteine + Ammonia + 2-Oxobutanoate (R01001, EC 4.4.1.1). Catalysed by cystathionine gamma-lyase: EG359_08755.
* 7,8-Dihydroneopterin 3'-triphosphate <=> 6-Pyruvoyltetrahydropterin. 7,8-Dihydroneopterin 3'-triphosphate <=> 6-Pyruvoyltetrahydropterin + Triphosphate (R04286, EC 4.2.3.12). Catalysed by 6-pyruvoyltetrahydropterin/6-carboxytetrahydropterin synthase: EG359_10070.
* (2R)-3-Sulfolactate <=> 3-Sulfopyruvate. (2R)-3-Sulfolactate + NAD+ <=> 3-Sulfopyruvate + NADH + H+ (R07136, EC 1.1.1.37). Catalysed by malate dehydrogenase: EG359_08820.
* N-Acetylornithine <=> L-Ornithine. N-Acetylornithine + H2O <=> Acetate + L-Ornithine (R00669, EC 3.5.1.16). Catalysed by acetylornithine deacetylase: EG359_00440.
* 5-Carboxymethyl-2-hydroxymuconate <=> 5-Carboxy-2-oxohept-3-enedioate (R04379, EC 5.3.3.10). Catalysed by 5-carboxymethyl-2-hydroxymuconate isomerase: EG359_11680.
* L-Serine <=> Pyruvate. L-Serine <=> Pyruvate + Ammonia (R00220, EC 4.3.1.17, 4.3.1.19). Catalysed by L-serine dehydratase: EG359_21155; threonine dehydratase: ilvA.
* 3-Aminopropanal <=> beta-Alanine. 3-Aminopropanal + NAD+ + H2O <=> beta-Alanine + NADH + H+ (R00904, EC 1.2.1.3). Catalysed by aldehyde dehydrogenase (NAD+): EG359_04180, EG359_07955.
* 8-Amino-7-(carboxyamino)nonanoate <=> Dethiobiotin. 8-Amino-7-(carboxyamino)nonanoate + ATP <=> Dethiobiotin + ADP + Orthophosphate (R12934, EC 6.3.3.3). Catalysed by dethiobiotin synthetase: bioD.
* L-Glutamate + L-Cysteine <=> gamma-L-Glutamyl-L-cysteine. ATP + L-Glutamate + L-Cysteine <=> ADP + Orthophosphate + gamma-L-Glutamyl-L-cysteine (R00894, EC 6.3.2.2). Catalysed by glutamate---cysteine ligase / carboxylate-amine ligase: EG359_04270.
* UDP-2-acetamido-2-deoxy-alpha-D-ribo-hex-3-uluronate <=> UDP-2-acetamido-3-amino-2,3-dideoxy-alpha-D-glucuronate. UDP-2-acetamido-2-deoxy-alpha-D-ribo-hex-3-uluronate + L-Glutamate <=> UDP-2-acetamido-3-amino-2,3-dideoxy-alpha-D-glucuronate + 2-Oxoglutarate (R10141, EC 2.6.1.98). Catalysed by UDP-2-acetamido-2-deoxy-ribo-hexuluronate aminotransferase: EG359_00235.
* Decaprenol phosphate + UDP-N-acetyl-D-glucosamine <=> GlcNAc-pyrophosphoryldecaprenol. UDP-N-acetyl-D-glucosamine + Decaprenol phosphate <=> UMP + GlcNAc-pyrophosphoryldecaprenol (R12075, EC 2.7.8.35). Catalysed by UDP-GlcNAc:undecaprenyl-phosphate/decaprenyl-phosphate GlcNAc-1-phosphate transferase: EG359_06885, EG359_12945.
* GlcNAc-pyrophosphoryldecaprenol + dTDP-L-rhamnose <=> Rhamnosyl-N-acetyl-glucosaminyl-decaprenyl diphosphate. dTDP-L-rhamnose + GlcNAc-pyrophosphoryldecaprenol <=> dTDP + Rhamnosyl-N-acetyl-glucosaminyl-decaprenyl diphosphate (R12077, EC 2.4.1.289). Catalysed by N-acetylglucosaminyl-diphospho-decaprenol L-rhamnosyltransferase: EG359_16265, EG359_16295.
* N4-Acetylaminobutanal <=> 4-Acetamidobutanoate. N4-Acetylaminobutanal + NAD+ + H2O <=> 4-Acetamidobutanoate + NADH + H+ (R05050, EC 1.2.1.3). Catalysed by aldehyde dehydrogenase (NAD+): EG359_04180, EG359_07955.
* gamma-L-Glutamylputrescine <=> gamma-Glutamyl-gamma-aminobutyraldehyde. gamma-L-Glutamylputrescine + H2O + Oxygen <=> gamma-Glutamyl-gamma-aminobutyraldehyde + Ammonia + Hydrogen peroxide (R07415, EC 1.4.3.-). Catalysed by gamma-glutamylputrescine oxidase: EG359_21425.
* (S)-Malate <=> Pyruvate + CO2. (S)-Malate + NADP+ <=> Pyruvate + CO2 + NADPH + H+ (R00216, EC 1.1.1.40). Catalysed by malate dehydrogenase (oxaloacetate-decarboxylating)(NADP+): EG359_18100.
* UDP-alpha-D-galactose <=> UDP-glucose. UDP-glucose <=> UDP-alpha-D-galactose (R00291, EC 5.1.3.2). Catalysed by UDP-glucose 4-epimerase: galE (EG359_00245), EG359_16330.
* 1-Acyl-sn-glycerol 3-phosphate <=> Phosphatidate. Phosphatidate + CoA <=> 1-Acyl-sn-glycerol 3-phosphate + Acyl-CoA (R02241, EC 2.3.1.51). Catalysed by 1-acyl-sn-glycerol-3-phosphate acyltransferase: EG359_18080.
* 2,5-Dioxopentanoate <=> 2-Oxoglutarate. 2,5-Dioxopentanoate + NADP+ + H2O <=> 2-Oxoglutarate + NADPH + H+ (R00264, EC 1.2.1.3). Catalysed by aldehyde dehydrogenase (NAD+): EG359_04180, EG359_07955.
* alpha-Carotene <=> Zeinoxanthin. alpha-Carotene + 2 Reduced ferredoxin + H+ + Oxygen <=> Zeinoxanthin + 2 Oxidized ferredoxin + H2O (R07530, EC 1.14.15.24). Catalysed by beta-carotene 3-hydroxylase: EG359_04950.
* Canthaxanthin <=> Phoenicoxanthin. Canthaxanthin + 2 Reduced ferredoxin + H+ + Oxygen <=> Phoenicoxanthin + 2 Oxidized ferredoxin + H2O (R07568, EC 1.14.15.24). Catalysed by beta-carotene 3-hydroxylase: EG359_04950.
* Phoenicoxanthin <=> Astaxanthin. Phoenicoxanthin + 2 Reduced ferredoxin + H+ + Oxygen <=> Astaxanthin + 2 Oxidized ferredoxin + H2O (R07572, EC 1.14.15.24). Catalysed by beta-carotene 3-hydroxylase: EG359_04950.
* Prephenate <=> 3-(4-Hydroxyphenyl)pyruvate. Prephenate + NAD+ <=> 3-(4-Hydroxyphenyl)pyruvate + CO2 + NADH + H+ (R01728, EC 1.3.1.12). Catalysed by prephenate dehydrogenase: EG359_21180.
* Succinate semialdehyde <=> Succinate. Succinate semialdehyde + NAD+ + H2O <=> Succinate + NADH + H+ (R00713, EC 1.2.1.16). Catalysed by succinate-semialdehyde dehydrogenase / glutarate-semialdehyde dehydrogenase: EG359_12135.
* Succinate semialdehyde <=> Succinate. Succinate semialdehyde + NADP+ + H2O <=> Succinate + NADPH + H+ (R00714, EC 1.2.1.16, 1.2.1.79). Catalysed by succinate-semialdehyde dehydrogenase / glutarate-semialdehyde dehydrogenase: EG359_12135.
* alpha-D-Glucose 6-phosphate <=> D-Glucose 1-phosphate. D-Glucose 1-phosphate <=> alpha-D-Glucose 6-phosphate (R00959, EC 5.4.2.2). Catalysed by phosphoglucomutase: EG359_03800.
* L-Arogenate <=> L-Phenylalanine. L-Arogenate <=> L-Phenylalanine + H2O + CO2 (R00691, EC 4.2.1.51). Catalysed by prephenate dehydratase: pheA.
* L-Glutamate 5-semialdehyde <=> L-Glutamate. L-Glutamate 5-semialdehyde + NADP+ + H2O <=> L-Glutamate + NADPH + H+ (R13148, EC 1.2.1.88). Catalysed by 1-pyrroline-5-carboxylate dehydrogenase: pruA (EG359_07830).
* Hexadecanoic acid <=> Palmitoyl-CoA. ATP + Hexadecanoic acid + CoA <=> AMP + Palmitoyl-CoA + Diphosphate (R01280, EC 6.2.1.3). Catalysed by long-chain-fatty-acid---CoA ligase: EG359_08110, EG359_21590.
* Ubiquinone + NADH + H+ => Ubiquinol + NAD+. Ubiquinone + NADH + H+ + 4 H+ <=> Ubiquinol + NAD+ + 4 H+ (R11945, EC 7.1.1.2). Catalysed by NADH-quinone oxidoreductase subunit A: EG359_18550; NADH-quinone oxidoreductase subunit B: EG359_18545; NADH-quinone oxidoreductase subunit D: nuoD (EG359_18535); NADH-quinone oxidoreductase subunit E: EG359_18530; NADH-quinone oxidoreductase subunit F: nuoF (EG359_18525); NADH-quinone oxidoreductase subunit G: EG359_18515; NADH-quinone oxidoreductase subunit H: nuoH (EG359_18510); NADH-quinone oxidoreductase subunit I: EG359_18505; NADH-quinone oxidoreductase subunit J: EG359_18500; NADH-quinone oxidoreductase subunit K: nuoK (EG359_18495); NADH-quinone oxidoreductase subunit L: EG359_18490; NADH-quinone oxidoreductase subunit M: EG359_18485.
* D-Ribose 5-phosphate <=> 5-Phospho-alpha-D-ribose 1-diphosphate. ATP + D-Ribose 5-phosphate <=> AMP + 5-Phospho-alpha-D-ribose 1-diphosphate (R01049, EC 2.7.6.1). Catalysed by ribose-phosphate pyrophosphokinase: EG359_15520.
* 2-Oxoadipate <=> Glutaryl-CoA. 2-Oxoadipate + CoA + NAD+ <=> Glutaryl-CoA + CO2 + NADH + H+ (R01933, EC 1.2.1.-). Catalysed by dihydrolipoyl dehydrogenase: lpdA; 2-oxoglutarate dehydrogenase E2 component (dihydrolipoamide succinyltransferase): EG359_04115, odhB.
* Cadaverine <=> N-Hydroxycadaverine. Cadaverine + FADH2 + Oxygen <=> N-Hydroxycadaverine + FAD + H2O (R13598, EC 1.14.13.-). Catalysed by putrescine/cadaverine/1,3-diaminopropane N-hydroxylase: EG359_03170.
* Malonyl-[acyl-carrier protein] + Hexadecanoyl-[acp] <=> 3-Oxostearoyl-[acp]. Hexadecanoyl-[acp] + Malonyl-[acyl-carrier protein] <=> 3-Oxostearoyl-[acp] + Acyl-carrier protein + CO2 (R07762, EC 2.3.1.179, 2.3.1.41). Catalysed by 3-oxoacyl-[acyl-carrier-protein] synthase I: EG359_13135; 3-oxoacyl-[acyl-carrier-protein] synthase II: fabF, EG359_13065.
* 3-Oxostearoyl-[acp] <=> (3R)-3-Hydroxyoctadecanoyl-[acyl-carrier protein]. 3-Oxostearoyl-[acp] + NADPH + H+ <=> (3R)-3-Hydroxyoctadecanoyl-[acyl-carrier protein] + NADP+ (R07763, EC 1.1.1.100). Catalysed by 3-oxoacyl-[acyl-carrier protein] reductase: EG359_00665, EG359_06775, fabG.
* (3R)-3-Hydroxyoctadecanoyl-[acyl-carrier protein] <=> (2E)-Octadecenoyl-[acp]. (3R)-3-Hydroxyoctadecanoyl-[acyl-carrier protein] <=> (2E)-Octadecenoyl-[acp] + H2O (R07764, EC 2.3.1.-, 4.2.1.-). Catalysed by 3-hydroxyacyl-[acyl-carrier-protein] dehydratase: EG359_13095.
* (2E)-Octadecenoyl-[acp] <=> Octadecanoyl-[acyl-carrier protein]. (2E)-Octadecenoyl-[acp] + NADH + H+ <=> Octadecanoyl-[acyl-carrier protein] + NAD+ (R07765, EC 1.3.1.9). Catalysed by enoyl-[acyl-carrier protein] reductase I: EG359_01485; enoyl-[acyl-carrier protein] reductase II: EG359_20835.
* Retinol <=> Retinal. Retinol + NAD+ <=> Retinal + NADH + H+ (R02124, EC 1.1.1.1). Catalysed by alcohol dehydrogenase: EG359_19690; alcohol dehydrogenase, propanol-preferring: adhP (EG359_08490).
* Links beta-Carotene and Zeaxanthin. beta-Carotene + 4 Reduced ferredoxin + 2 H+ + 2 Oxygen <=> Zeaxanthin + 4 Oxidized ferredoxin + 2 H2O (R09747, EC 1.14.15.24). Catalysed by beta-carotene 3-hydroxylase: EG359_04950.
